preQ0 biosynthesis in an organism or community that the file does not name
Subsystem of GCA_014131695.1 (dienerlab/2026_strain_course), a genome-scale metabolic model of an organism or community that the file does not name. It holds 5 reactions and 1 gene.

1. GTP 7,8-8,9-dihydrolase, EC 3.5.4.16
   H2O + GTP => 2 H+ + Formate + 7,8-Dihydroneopterin 3'-triphosphate  (cytosol)
   Genes: CP036346_1_643

2. formamidopyrimidine nucleoside triphosphate amidohydrolase, EC 3.5.4.16
   H2O + Formamidopyrimidine nucleoside triphosphate <=> H+ + Formate + 2,5-Diaminopyrimidine nucleoside triphosphate  (cytosol)
   Genes: CP036346_1_643

3. 2,5-Diaminopyrimidine nucleoside triphosphate mutase, EC 3.5.4.16
   2,5-Diaminopyrimidine nucleoside triphosphate <=> 2,5-Diamino-6-(5'-triphosphoryl-3',4'-trihydroxy-2'-oxopentyl)- amino-4-oxopyrimidine  (cytosol)
   Genes: CP036346_1_643

4. 2-Amino-4-hydroxy-6-(erythro-1,2,3-trihydroxypropyl) dihydropteridine triphosphate hydrolase, EC 3.5.4.16
   2,5-Diamino-6-(5'-triphosphoryl-3',4'-trihydroxy-2'-oxopentyl)- amino-4-oxopyrimidine => H2O + 7,8-Dihydroneopterin 3'-triphosphate  (cytosol)
   Genes: CP036346_1_643

5. GTP 8,9-hydrolase, EC 3.5.4.16
   H2O + GTP => H+ + Formamidopyrimidine nucleoside triphosphate  (cytosol)
   Genes: CP036346_1_643